Cardiolipin Biosynthesis CL(14:0/18:0/14:0/22:5(4Z,7Z,10Z,13Z,16Z)) (SMP0200524)

Organism: Homo sapiens
Category: Metabolite Pathway / Metabolic

Description
Cardiolipin (CL) is an important component of the inner mitochondrial membrane where it constitutes about 20% of the total lipid composition. It is essential for the optimal function of numerous enzymes that are involved in mitochondrial energy metabolism (Wikipedia). Cardiolipin biosynthesis occurs mainly in the mitochondria, but there also exists an alternative synthesis route for CDP-diacylglycerol that takes place in the endoplasmic reticulum. This second route may supplement this pathway. All membrane-localized enzymes are coloured dark green in the image. First, dihydroxyacetone phosphate (or glycerone phosphate) from glycolysis is used by the cytosolic enzyme glycerol-3-phosphate dehydrogenase [NAD(+)] to synthesize sn-glycerol 3-phosphate. Second, the mitochondrial outer membrane enzyme glycerol-3-phosphate acyltransferase esterifies an acyl-group to the sn-1 position of sn-glycerol 3-phosphate to form 1-acyl-sn-glycerol 3-phosphate (lysophosphatidic acid or LPA). Third, the enzyme 1-acyl-sn-glycerol-3-phosphate acyltransferase converts LPA into phosphatidic acid (PA or 1,2-diacyl-sn-glycerol 3-phosphate) by esterifying an acyl-group to the sn-2 position of the glycerol backbone. PA is then transferred to the inner mitochondrial membrane to continue cardiolipin synthesis. Fourth, magnesium-dependent phosphatidate cytidylyltransferase catalyzes the conversion of PA into CDP-diacylglycerol. Fifth, CDP-diacylglycerol--glycerol-3-phosphate 3-phosphatidyltransferase synthesizes phosphatidylglycerophosphate (PGP). Sixth, phosphatidylglycerophosphatase and protein-tyrosine phosphatase dephosphorylates PGP to form phosphatidylglycerol (PG). Last, cardiolipin synthase catalyzes the synthesis of cardiolipin by transferring a phosphatidyl group from a second CDP-diacylglycerol to PG. It requires a divalent metal cation cofactor.

Reactions among these elements
1. Dihydroxyacetone phosphate + NADH => Glycerol 3-phosphate + NAD; catalyst: Glycerol-3-phosphate dehydrogenase [NAD(+)], cytoplasmic (GPD1)
2. CDP-DG(14:0/18:0) + Glycerol 3-phosphate => PGP(14:0/18:0) + Cytidine monophosphate; catalyst: CDP-diacylglycerol--glycerol-3-phosphate 3-phosphatidyltransferase, mitochondrial
3. Tetradecanoyl-CoA  + Glycerol 3-phosphate => Coenzyme A + LysoPA(14:0/0:0); catalyst: Glycerol-3-phosphate acyltransferase (GPAM), glycerol-3-phosphate acyltransferase
4. LysoPA(14:0/0:0) + Stearoyl-CoA => Coenzyme A + PA(14:0/18:0); catalyst: 1-Acyl-sn-glycerol-3-phosphate acyltransferase epsilon

Proteins
Glycerol-3-phosphate dehydrogenase [NAD(+)], cytoplasmic (GPD1, P21695); 1-Acyl-sn-glycerol-3-phosphate acyltransferase epsilon (AGPAT5, Q9NUQ2); Phosphatidate cytidylyltransferase 2 (CDS2, O95674); CDP-diacylglycerol--glycerol-3-phosphate 3-phosphatidyltransferase, mitochondrial (PGS1, Q32NB8); Phosphatidylglycerophosphatase and protein-tyrosine phosphatase 1 (PTPMT1, Q8WUK0); Cardiolipin synthase (CRLS1, Q9UJA2); Glycerol-3-phosphate acyltransferase

Genes in the diagram
GPAM

Metabolites
CDP-DG(14:0/18:0); Coenzyme A; Cytidine monophosphate; Cytidine triphosphate; Dihydroxyacetone phosphate; Glycerol 3-phosphate; Hydrogen Ion; LysoPA(14:0/0:0); NAD; NADH; PA(14:0/18:0); PG(16:0/16:0); PGP(14:0/18:0); Phosphate; Pyrophosphate; Stearoyl-CoA; Tetradecanoyl-CoA ; Water

References
PMID 16678169, PMID 21173190, PMID 22409430, PMID 16460752, PMID 24549054, PMID 7772607, PMID 14702039, PMID 17974005